One subsystem of blankName (saracardoso/Metabolic_Models), a genome-scale metabolic model of Homo sapiens: 19 reactions and 16 genes.

1. MAR03275, EC 1.3.8.7, 1.3.8.8, 1.3.8.9, 1.3.99.-
   FAD + linoleoyl-CoA -> FADH2 + trans,cis,cis-2,9,12-octadecatrienoyl-CoA  (mitochondria)
   Genes: ACADVL or ACADL or ACADM or ACAD9
   Evidence: PMID 8973539, 10407780, 11356167
   MetaNetX MNXR125224

2. MAR03277, EC 4.2.1.17
   H2O + trans,cis,cis-2,9,12-octadecatrienoyl-CoA -> (3S)-3-hydroxylinoleoyl-CoA  (mitochondria)
   Genes: HADHA and EHHADH and ECHS1
   Evidence: PMID 9920399, 10407780, 7923814, 9568246

3. MAR03278, EC 1.1.1.35, 1.1.1.211
   (3S)-3-hydroxylinoleoyl-CoA + NAD+ -> 3-oxolinoleoyl-CoA + H+ + NADH  (mitochondria)
   Genes: HSD17B10 and HADHA and HADH
   Evidence: PMID 7846063

4. MAR03279, EC 2.3.1.16, 1.1.1.211
   3-oxolinoleoyl-CoA + CoA -> acetyl-CoA + cis,cis-palmito-7,10-dienoyl-CoA  (mitochondria)
   Genes: HADHA and HADHB and ACAA2
   Evidence: PMID 10407780, 9920399, 7923814, 9568246

5. MAR03280, EC 1.3.8.7, 1.3.8.8, 1.3.8.9, 1.3.99.-
   cis,cis-palmito-7,10-dienoyl-CoA + FAD -> FADH2 + trans,cis,cis-2,7,10-hexadecatrienoyl-CoA  (mitochondria)
   Genes: ACADVL or ACADL or ACADM or ACAD9
   Evidence: PMID 8973539, 10407780, 11356167

6. MAR03281, EC 4.2.1.17
   H2O + trans,cis,cis-2,7,10-hexadecatrienoyl-CoA -> (3S)-3-hydroxy-cis,cis-palmito-7,10-dienoyl-CoA  (mitochondria)
   Genes: HADHA and EHHADH and ECHS1
   Evidence: PMID 9920399, 9568246, 7923814, 10407780, 7775433, 10407780

7. MAR03282, EC 1.1.1.35, 1.1.1.211
   (3S)-3-hydroxy-cis,cis-palmito-7,10-dienoyl-CoA + NAD+ -> 3-oxo-cis,cis-7,10-hexadecadienoyl-CoA + H+ + NADH  (mitochondria)
   Genes: HSD17B10 and HADHA and HADH
   Evidence: PMID 10407780, 7775433

8. MAR03283, EC 2.3.1.16, 1.1.1.211
   3-oxo-cis,cis-7,10-hexadecadienoyl-CoA + CoA -> acetyl-CoA + cis,cis-myristo-5,8-dienoyl-CoA  (mitochondria)
   Genes: HADHA and HADHB and ACAA2
   Evidence: PMID 10407780, 9568246, 7923814, 9920399, 7775433, 10407780

9. MAR03284, EC 1.3.8.7, 1.3.8.8, 1.3.8.9, 1.3.99.-
   cis,cis-myristo-5,8-dienoyl-CoA + FAD -> FADH2 + trans-2-cis,cis-5,8-tetradecatrienoyl-CoA  (mitochondria)
   Genes: ACADVL or ACADL or ACADM or ACAD9
   Evidence: PMID 8973539, 10407780, 11356167 Closed in the default model.

10. MAR03285, EC 4.2.1.17
   H2O + trans-2-cis,cis-5,8-tetradecatrienoyl-CoA -> 3(S)-hydroxy-(5Z,8Z)-tetradecadienoyl-CoA  (mitochondria)
   Genes: HADHA and EHHADH and ECHS1

11. MAR03286, EC 1.1.1.35, 1.1.1.211
   3(S)-hydroxy-(5Z,8Z)-tetradecadienoyl-CoA + NAD+ -> 3-oxo-cis,cis-5,8-tetradecadienoyl-CoA + H+ + NADH  (mitochondria)
   Genes: HSD17B10 and HADHA and HADH

12. MAR03287, EC 2.3.1.16, 1.1.1.211
   3-oxo-cis,cis-5,8-tetradecadienoyl-CoA + CoA -> acetyl-CoA + cis,cis-3,6-dodecadienoyl-CoA  (mitochondria)
   Genes: HADHA and HADHB and ACAA2

13. MAR03288, EC 5.3.3.8, 5.3.3.-
   cis,cis-3,6-dodecadienoyl-CoA -> trans,cis-lauro-2,6-dienoyl-CoA  (mitochondria)
   Genes: ECH1 or ECI1 or ECI2 or EHHADH
   Evidence: PMID 10407780
   KEGG R04756; MetaNetX MNXR109096

14. MAR03290, EC 4.2.1.17
   H2O + trans,cis-lauro-2,6-dienoyl-CoA -> (3S)-3-hydroxydodec-cis-6-enoyl-CoA  (mitochondria)
   Genes: HADHA and EHHADH and ECHS1
   Evidence: PMID 9920399, 10407780, 7923814, 9568246
   MetaNetX MNXR125225

15. MAR03292, EC 1.1.1.35, 1.1.1.211
   (3S)-3-hydroxydodec-cis-6-enoyl-CoA + NAD+ -> 3-oxolaur-6-cis-enoyl-CoA + H+ + NADH  (mitochondria)
   Genes: HSD17B10 and HADHA and HADH

16. MAR03293, EC 2.3.1.16, 1.1.1.211
   3-oxolaur-6-cis-enoyl-CoA + CoA -> 4-cis-decenoyl-CoA + acetyl-CoA  (mitochondria)
   Genes: HADHA and HADHB and ACAA2
   Evidence: PMID 7923814, 9920399, 10407780, 9568246

17. MAR03294, EC 1.3.8.7, 1.3.8.8, 1.3.8.9, 1.3.99.-
   4-cis-decenoyl-CoA + FAD -> 2-trans-4-cis-decadienoyl-CoA + FADH2  (mitochondria)
   Genes: ACADVL or ACADL or ACADM or ACAD9
   Evidence: PMID 8973539, 10407780, 11356167 Closed in the default model.

18. MAR03296, EC 1.3.1.34
   2-trans-4-cis-decadienoyl-CoA + H+ + NADH -> NAD+ + trans-3-decenoyl-CoA  (mitochondria)
   Genes: DECR1 or DECR2
   Evidence: PMID 7775433, 11356164
   MetaNetX MNXR124610

19. MAR03298, EC 5.3.3.8
   (2E)-decenoyl-CoA <-> trans-3-decenoyl-CoA  (mitochondria)
   Genes: ECI1 or ECI2
   Evidence: PMID 11356164, 7775433
   MetaNetX MNXR118942

Subsystem: Beta oxidation of di-unsaturated fatty acids (n-6) (mitochondrial)